DF (cumbof/muODE): ARGSYN-SUCC-PWY
Organism: an organism or community that the file does not name
5 reactions and 5 genes.

1. hydrogen-carbonate:L-glutamine amido-ligase (ADP-forming, carbamate-phosphorylating) (rxn00414_c0), EC 6.3.5.5
   H2O + 2 ATP + L-Glutamine + H2CO3 → Phosphate + 2 H+ + 2 ADP + L-Glutamate + Carbamoylphosphate  (cytosol)
   Genes: CP102279_1_1774 and CP102279_1_1775

2. N2-succinyl-L-ornithine:2-oxoglutarate 5-aminotransferase (rxn02944_c0), EC 2.6.1.81
   2-Oxoglutarate + N2-Succinyl-L-ornithine ⇌ L-Glutamate + N-Succinyl-L-glutamate 5-semialdehyde  (cytosol)
   Genes: CP102279_1_2193

3. L-Citrulline:L-aspartate ligase (AMP-forming) (rxn01434_c0), EC 6.3.4.5
   ATP + L-Aspartate + Citrulline → PPi + 2 H+ + AMP + L-Argininosuccinate  (cytosol)
   Genes: CP102279_1_813

4. 2-(Nomega-L-arginino)succinate arginine-lyase (fumarate-forming) (rxn00802_c0), EC 4.3.2.1
   L-Argininosuccinate ⇌ Fumarate + L-Arginine  (cytosol)
   Genes: CP102279_1_1358

5. rxn07456 (rxn07456_c0), EC 6.3.5.5
   NH3 + 2 ATP + H2CO3 → Phosphate + 2 H+ + 2 ADP + Carbamoylphosphate  (cytosol)
   Genes: CP102279_1_1774 and CP102279_1_1775